A KEGG organism pathway
Organism: Paenibacillus sp. S25 (Prokaryotes > Bacteria > Bacilli > Paenibacillus)
Genes are placed on KEGG's reference pathway by orthology. The organism may not use every step.
Only part of this genome's gene assignments is listed here.

## Reaction sequence 1 (genes listed for only part of it)
Step 1: UMP <=> UDP. ATP + UMP <=> ADP + UDP (R00158, EC 2.7.4.22). Catalysed by uridylate kinase: pyrH (KAI37_01969).
Step 2: UDP <=> UTP. Reaction R00156.
Step 3: UTP => CTP. ATP + UTP + Ammonia <=> ADP + Orthophosphate + CTP (R00571, EC 6.3.4.2). Catalysed by CTP synthase: pyrG (KAI37_00140). Alternatively: ATP + UTP + L-Glutamine + H2O <=> ADP + Orthophosphate + CTP + L-Glutamate (R00573, EC 6.3.4.2). Catalysed by CTP synthase: pyrG.
Step 4: CTP <=> CDP. Reaction R00570.

## Reaction sequence 2 (genes listed for only part of it)
Step 1: IMP => N6-(1,2-Dicarboxyethyl)-AMP. GTP + IMP + L-Aspartate <=> GDP + Orthophosphate + N6-(1,2-Dicarboxyethyl)-AMP (R01135, EC 6.3.4.4). Catalysed by adenylosuccinate synthase: purA (KAI37_05273).
Step 2: N6-(1,2-Dicarboxyethyl)-AMP => AMP. N6-(1,2-Dicarboxyethyl)-AMP <=> Fumarate + AMP (R01083, EC 4.3.2.2). Catalysed by adenylosuccinate lyase: purB (KAI37_00785).
Step 3: AMP <=> ADP. Reaction R00127 or R00333.
Step 4: ADP <=> ATP. Reaction R00331.

## Further reactions
- dTMP => dTDP. ATP + dTMP <=> ADP + dTDP (R02094, EC 2.7.4.9). Catalysed by dTMP kinase: tmk (KAI37_00017).
- Xanthosine 5'-phosphate => GMP. ATP + Xanthosine 5'-phosphate + Ammonia <=> AMP + Diphosphate + GMP (R01230, EC 6.3.5.2). Catalysed by GMP synthase (glutamine-hydrolysing): guaA (KAI37_00764).
- Xanthosine 5'-phosphate => GMP. ATP + Xanthosine 5'-phosphate + L-Glutamine + H2O <=> AMP + Diphosphate + GMP + L-Glutamate (R01231, EC 6.3.5.2). Catalysed by GMP synthase (glutamine-hydrolysing): guaA.
- Hypoxanthine => IMP. IMP + Diphosphate <=> Hypoxanthine + 5-Phospho-alpha-D-ribose 1-diphosphate (R01132, EC 2.4.2.8). Catalysed by hypoxanthine phosphoribosyltransferase: hpt (KAI37_00057).
- Guanine => GMP. GMP + Diphosphate <=> Guanine + 5-Phospho-alpha-D-ribose 1-diphosphate (R01229, EC 2.4.2.8). Catalysed by hypoxanthine phosphoribosyltransferase: hpt.
- Uridine => UMP. ATP + Uridine <=> ADP + UMP (R00964, EC 2.7.1.48). Catalysed by uridine kinase: udk (KAI37_00259).
- Uridine => UMP. GTP + Uridine <=> GDP + UMP (R00968, EC 2.7.1.48). Catalysed by uridine kinase: udk.
- Uridine <=> Uracil. Uridine + Orthophosphate <=> Uracil + alpha-D-Ribose 1-phosphate (R01876, EC 2.4.2.2). Catalysed by pyrimidine-nucleoside phosphorylase: pdp (KAI37_04506).
- Cytidine => CMP. ATP + Cytidine <=> ADP + CMP (R00513, EC 2.7.1.48). Catalysed by uridine kinase: udk.
- Cytidine => CMP. GTP + Cytidine <=> GDP + CMP (R00517, EC 2.7.1.48). Catalysed by uridine kinase: udk.
- Cytidine <=> Cytosine. Cytidine + Orthophosphate <=> Cytosine + alpha-D-Ribose 1-phosphate (R02296, EC 2.4.2.2). Catalysed by pyrimidine-nucleoside phosphorylase: pdp.
- dUMP => dUDP. ATP + dUMP <=> ADP + dUDP (R02098, EC 2.7.4.9). Catalysed by dTMP kinase: tmk.
- Deoxycytidine => dCMP. ATP + Deoxycytidine <=> ADP + dCMP (R01666, EC 2.7.1.74). Catalysed by deoxyadenosine/deoxycytidine kinase: dck (KAI37_00880).
- Thymidine <=> Thymine. Thymidine + Orthophosphate <=> Thymine + 2-Deoxy-D-ribose 1-phosphate (R01570, EC 2.4.2.2). Catalysed by pyrimidine-nucleoside phosphorylase: pdp.
- dTTP => dTMP. dTTP + H2O <=> dTMP + Diphosphate (R11323, EC 3.6.1.-). Catalysed by nucleoside triphosphate pyrophosphatase: maf (KAI37_04027).
- Xanthine => Xanthosine 5'-phosphate. Xanthosine 5'-phosphate + Diphosphate <=> Xanthine + 5-Phospho-alpha-D-ribose 1-diphosphate (R02142, EC 2.4.2.8). Catalysed by hypoxanthine phosphoribosyltransferase: hpt.
- UTP => UMP. UTP + H2O <=> UMP + Diphosphate (R00662, EC 3.6.1.-). Catalysed by nucleoside triphosphate pyrophosphatase: maf.
- CTP => CMP. CTP + H2O <=> CMP + Diphosphate (R00515, EC 3.6.1.-). Catalysed by nucleoside triphosphate pyrophosphatase: maf.
- Deoxyadenosine => dAMP. ATP + Deoxyadenosine <=> ADP + dAMP (R02089, EC 2.7.1.76). Catalysed by deoxyadenosine/deoxycytidine kinase: dck.

Name of this pathway: Nucleotide metabolism - Paenibacillus sp. S25
KEGG pathway pasb01232
Class: Pathway map
